657318.4 (emmamglass/PATHGENN): Fatty Acid Degradation
Organism: Agathobacter rectalis DSM 17629
5 reactions and 8 genes.
The model file names no subsystems; reactions are grouped by the subsystem or pathway that their identifiers have in BiGG, VMH, KEGG or MetaCyc, so a group may be only a fragment of its pathway.
Identifiers like ert:EUR_30360 are KEGG genes, often of other species, which seem to stand in for this genome's matching genes.

- 1-Alcohol + NAD <-> RCHO + NADH + H+ in the cytosol. primary_alcohol:NAD+ oxidoreductase (EC 1.1.1.1, 1.1.1.71), encoded by ert:EUR_30360 or sgp:SpiGrapes_1472.
- 2 Acetyl-CoA <-> CoA + Acetoacetyl-CoA in the cytosol. Acetyl-Coa C-Acyltransferase, Putative / 3-Ketoacyl-Coa Thiolase, Putative (EC 2.3.1.9), encoded by ere:EUBREC_0733.
- NAD + (S)-3-Hydroxybutyryl-CoA <-> NADH + H+ + Acetoacetyl-CoA in the cytosol. Long-Chain-3-Hydroxyacyl-Coa Dehydrogenase (EC 1.1.1.211, 1.1.1.35), encoded by cagg:HYG79_00850.
- FAD + Butyryl-CoA <-> Crotonyl-CoA + FADH2 in the cytosol. Butanoyl-CoA:oxygen 2-oxidoreductase (EC 1.3.3.6, 1.3.8.1, 1.3.99.-), encoded by ert:EUR_03530 or fnu:FN1424.
- Crotonyl-CoA + H2O <-> (S)-3-Hydroxybutyryl-CoA in the cytosol. Probable Enoyl-Coa Hydratase/Isomerase (EC 4.2.1.-, 4.2.1.17, 4.2.1.55), encoded by pir:VN12_13235 or ere:EUBREC_1017.